One subsystem of PlantCoreMetabolism v1.3.0 (Toepfer-Lab/Anatomical_Constraints_C4), a genome-scale metabolic model of an organism or community that the file does not name: 3 reactions.

reaction | equation | compartment | EC | gene rule | PMID
ALANINE-AMINOTRANSFERASE-RXN:Alanine aminotransferase | 2-KETOGLUTARATE + L-ALPHA-ALANINE <=> Pyruvate + L-Glutamate | mitochondrion | 2.6.1.2 | - | -
ALANINE-AMINOTRANSFERASE-RXN:Alanine aminotransferase | L-ALPHA-ALANINE + 2-KETOGLUTARATE <=> L-Glutamate + Pyruvate | peroxisome | 2.6.1.2 | - | -
ALANINE-AMINOTRANSFERASE-RXN:Alanine aminotransferase | 2-KETOGLUTARATE + L-ALPHA-ALANINE <=> L-Glutamate + Pyruvate | cytoplasm | 2.6.1.2 | - | -

Subsystem: alaninebiosynthesisII